One subsystem of GCA_000742135.1 (dienerlab/2026_strain_course), a genome-scale metabolic model of an organism or community that the file does not name: 5 reactions and 4 genes.

reaction | equation | compartment | EC | gene rule | PMID
5-phosphoribosylamine:diphosphate phospho-alpha-D-ribosyltransferase (glutamate-amidating) | H2O + L-Glutamine + PRPP → PPi + H+ + L-Glutamate + 5-Phosphoribosylamine | cytosol | 2.4.2.14 | KN046818_1_3898 | -
5-Phospho-D-ribosylamine:glycine ligase (ADP-forming) | ATP + Glycine + 5-Phosphoribosylamine → Phosphate + H+ + ADP + GAR | cytosol | 6.3.4.13 | KN046818_1_4829 | -
10-Formyltetrahydrofolate:5'-phosphoribosylglycinamide formyltransferase | 10-Formyltetrahydrofolate + GAR ⇌ H+ + Tetrahydrofolate + N-Formyl-GAR | cytosol | 2.1.2.2 | KN046818_1_3782 | -
5'-Phosphoribosylformylglycinamide:L-glutamine amido-ligase (ADP-forming) | H2O + ATP + L-Glutamine + N-Formyl-GAR → Phosphate + H+ + ADP + L-Glutamate + 5'-Phosphoribosylformylglycinamidine | cytosol | 6.3.5.3 | - | -
2-(Formamido)-N1-(5-phosphoribosyl)acetamidine cyclo-ligase (ADP-forming) | ATP + 5'-Phosphoribosylformylglycinamidine → Phosphate + H+ + ADP + AIR | cytosol | 6.3.3.1 | KN046818_1_3783 | -

Subsystem: 5-aminoimidazole ribonucleotide biosynthesis I